One subsystem of 585531.7 (emmamglass/ProbioticsAndWomensHealth), a genome-scale metabolic model of Aeromicrobium marinum DSM 15272: 68 reactions and 61 genes.
The model file names no subsystems; reactions are grouped by the subsystem or pathway that their identifiers have in BiGG, VMH, KEGG or MetaCyc, so a group may be only a fragment of its pathway.
The model names genes by KEGG entries, such as aez:C3E78_10210. These are probably homologs, not this organism's own genes.

1. CARBPSYN-RXN, EC 6.3.5.5
   L-Glutamine + H2O + 2 ATP + H2CO3 -> Carbamoylphosphate + 2 ADP + Phosphate + L-Glutamate + 2 H+  (cytosol)
   Genes: aez:C3E78_10210 or haxi:HAALTHF_04080n or aez:C3E78_10215

2. ASPCARBTRANS-RXN, EC 2.1.3.2
   L-Aspartate + Carbamoylphosphate -> Phosphate + H+ + N-Carbamoyl-L-aspartate  (cytosol)
   Genes: aeb:C6I20_09030

3. Dihydroorotase, EC 3.5.2.3
   N-Carbamoyl-L-aspartate + H+ <-> S-Dihydroorotate + H2O  (cytosol)
   Genes: aer:AERYTH_09650

4. (S)-dihydroorotate:quinone oxidoreductase, EC 1.3.5.2
   S-Dihydroorotate + Chinone <-> Orotate + Quinol  (cytosol)
   Genes: aez:C3E78_15140

5. OPRT, EC 2.4.2.10
   PPi + H+ + Orotidylic acid <-> Orotate + PRPP  (cytosol)
   Genes: aef:GEV26_01835

6. UMP diphosphorylase, EC 2.4.2.9
   Uracil + PRPP -> PPi + H+ + UMP  (cytosol)
   Genes: aeb:C6I20_14805 or aeb:C6I20_09035

7. Rxnqt-4150, EC 3.1.3.5
   H2O + UMP -> Phosphate + Uridine  (cytosol)
   Genes: bana:BARAN1_0251 or mcw:A8L33_02145 or brz:CFK38_04840 or brr:C1N80_05030 or msed:E3O41_12445 or rter:IDM49_10955 or brz:CFK38_04830 or grc:GI584_21575 or bll:BLJ_1449 or brz:CFK38_04845

8. Cytidine Deaminase, EC 3.5.4.5
   Cytidine + H2O + H+ <-> Uridine + NH3  (cytosol)
   Genes: aez:C3E78_14150

9. ITP:uridine 5'-phosphotransferase, EC 2.7.1.48
   ITP + Uridine <-> H+ + IDP + UMP  (cytosol)
   Genes: aez:C3E78_14025

10. ITP:cytidine 5'-phosphotransferase, EC 2.7.1.48
   ITP + Cytidine <-> CMP + H+ + IDP  (cytosol)
   Genes: aez:C3E78_14025

11. dUTP:uridine 5'-phosphotransferase, EC 2.7.1.48
   Uridine + dUTP <-> H+ + UMP + dUDP  (cytosol)
   Genes: aez:C3E78_14025

12. dGTP:uridine 5'-phosphotransferase, EC 2.7.1.48
   dGTP + Uridine <-> H+ + UMP + dGDP  (cytosol)
   Genes: aez:C3E78_14025

13. GTP:uridine 5'-phosphotransferase, EC 2.7.1.48
   GTP + Uridine <-> GDP + H+ + UMP  (cytosol)
   Genes: aez:C3E78_14025

14. UTP:uridine 5'-phosphotransferase, EC 2.7.1.48
   UTP + Uridine <-> UDP + H+ + UMP  (cytosol)
   Genes: aez:C3E78_14025

15. dCTP:uridine 5'-phosphotransferase, EC 2.7.1.48
   Uridine + dCTP <-> H+ + UMP + dCDP  (cytosol)
   Genes: aez:C3E78_14025

16. dTTP:uridine 5'-phosphotransferase, EC 2.7.1.48
   Uridine + TTP <-> H+ + UMP + dTDP  (cytosol)
   Genes: aez:C3E78_14025

17. ATP:uridine 5'-phosphotransferase, EC 2.7.1.48
   ATP + Uridine <-> ADP + H+ + UMP  (cytosol)
   Genes: aez:C3E78_14025

18. dATP:uridine 5'-phosphotransferase, EC 2.7.1.48
   dATP + Uridine <-> H+ + UMP + dADP  (cytosol)
   Genes: aez:C3E78_14025

19. Ump Kinase, EC 2.7.4.14, 2.7.4.22, 2.7.4.4
   ATP + H+ + UMP <-> ADP + UDP  (cytosol)
   Genes: aeb:C6I20_09680 or aer:AERYTH_12285

20. dATP:cytidine 5'-phosphotransferase, EC 2.7.1.48
   dATP + Cytidine <-> CMP + H+ + dADP  (cytosol)
   Genes: aez:C3E78_14025

21. Thymidylate Kinase, EC 2.7.4.12, 2.7.4.13, 2.7.4.9
   dTMP + ATP + H+ <-> dTDP + ADP  (cytosol)
   Genes: ahg:AHOG_01405 or aez:C3E78_01590 or sacc:EYD13_19855

22. Dtdp Phosphotransferase, EC 2.7.4.6
   ATP + dTDP <-> TTP + ADP  (cytosol)
   Genes: aer:AERYTH_12030

23. dTTP:cytidine 5'-phosphotransferase, EC 2.7.1.48
   TTP + Cytidine <-> CMP + H+ + dTDP  (cytosol)
   Genes: aez:C3E78_14025

24. 2'-Deoxycytidine diphosphate:oxidized-thioredoxin 2'-oxidoreductase, EC 1.17.4.1
   CDP + trdrd <-> dCDP + H2O + trdox  (cytosol)
   Genes: aef:GEV26_08310 or mkr:MKOR_38700 or aef:GEV26_08315 or aef:GEV26_11030

25. Dcdp Phosphotransferase, EC 2.7.4.6
   ATP + dCDP <-> dCTP + ADP  (cytosol)
   Genes: aer:AERYTH_12030

26. Dctp Deaminase, EC 3.5.4.13
   H2O + H+ + dCTP <-> NH3 + dUTP  (cytosol)
   Genes: aeb:C6I20_16575

27. Dudp Phosphotransferase, EC 2.7.4.6
   ATP + dUDP <-> dUTP + ADP  (cytosol)
   Genes: aer:AERYTH_12030

28. Dutp Pyrophosphatase, EC 3.6.1.19, 3.6.1.23
   H2O + dUTP -> PPi + 2 H+ + dUMP  (cytosol)
   Genes: cst:CLOST_0588 or aef:GEV26_13655 or aef:GEV26_04715 or aef:GEV26_07405

29. ATP:dUMP phosphotransferase, EC 2.7.4.4, 2.7.4.9
   dUMP + ATP + H+ <-> ADP + dUDP  (cytosol)
   Genes: ahg:AHOG_01405 or aez:C3E78_01590 or sacc:EYD13_19855

30. 2'-Deoxyuridine 5'-diphosphate:oxidized-thioredoxin, EC 1.17.4.1
   UDP + trdrd <-> dUDP + trdox + H2O  (cytosol)
   Genes: aef:GEV26_08310 or mkr:MKOR_38700 or aef:GEV26_08315 or aef:GEV26_11030

31. dUTP:cytidine 5'-phosphotransferase, EC 2.7.1.48
   dUTP + Cytidine <-> CMP + H+ + dUDP  (cytosol)
   Genes: aez:C3E78_14025

32. Thioredoxin Reductase (Nadph), EC 1.6.4.5, 1.8.1.9
   NADPH + H+ + trdox <-> NADP + trdrd  (cytosol)
   Genes: aef:GEV26_17785 or aez:C3E78_12055 or cceu:CBR64_10230 or god:GKZ92_03440 or eol:Emtol_0224 or goq:ACH46_10195 or leif:HF024_08860 or keb:GXN75_08495 or mjl:Mjls_5689 or goc:CXX93_12790

33. 5'-Nucleotidase (Dump), EC 3.1.3.5
   H2O + dUMP -> Phosphate + Deoxyuridine  (cytosol)
   Genes: bana:BARAN1_0251 or mcw:A8L33_02145 or brz:CFK38_04840 or brr:C1N80_05030 or msed:E3O41_12445 or rter:IDM49_10955 or brz:CFK38_04830 or grc:GI584_21575 or bll:BLJ_1449 or brz:CFK38_04845

34. Deoxycytidine aminohydrolase, EC 3.5.4.14, 3.5.4.5
   Deoxycytidine + H2O + H+ <-> NH3 + Deoxyuridine  (cytosol)
   Genes: aez:C3E78_14150

35. deoxyuridine:orthophosphate 2-deoxy-D-ribosyltransferase, EC 2.4.2.1, 2.4.2.23, 2.4.2.3
   Phosphate + Deoxyuridine <-> Uracil + deoxyribose-1-phosphate  (cytosol)
   Genes: aer:AERYTH_04100 or aef:GEV26_03380 or aez:C3E78_14140

36. Uracil,Fmnh2:Oxygen Oxidoreductase (Uracil Hydroxylating, Ring-Opening), EC 1.14.99.46
   Uracil + O2 + FMNH2 -> (2Z)-3-(carbamoylamino)prop-2-eneperoxoic acid + FMN  (cytosol)
   Genes: psea:WY02_01035

37. (Z)-3-ureidoacrylate-peracid amidohydrolase, EC 3.5.1.-, 3.5.1.110
   H2O + (2Z)-3-(carbamoylamino)prop-2-eneperoxoic acid <-> (2Z)-3-aminoprop-2-eneperoxoic acid + H+ + Carbamate  (cytosol)
   Genes: msr:AU15_11425

38. 5-ribosyluracil 5-phosphate synthetase, EC 3.2.-.-, 4.2.1.70
   ribose-5-phosphate + Uracil <-> Pseudouridine 5'-phosphate + H2O  (cytosol)
   Genes: aeb:C6I20_16580

39. Thymidine:Phosphate Deoxy-Alpha-D-Ribosyltransferase, EC 2.4.2.2, 2.4.2.4
   Phosphate + Thymidine <-> deoxyribose-1-phosphate + Thymine  (cytosol)
   Genes: aer:AERYTH_04100 or aez:C3E78_14140

40. 5-Methylcytosine aminohydrolase, EC 3.5.4.1
   5-Methylcytosine + H2O + H+ <-> Thymine + NH3  (cytosol)
   Genes: sfa:Sfla_2548

41. ATP:deoxyuridine 5'-phosphotransferase, EC 2.7.1.21
   ATP + Deoxyuridine <-> ADP + H+ + dUMP  (cytosol)
   Genes: aef:GEV26_07355

42. 5,10-Methylenetetrahydrofolate:dUMP C-methyltransferase, EC 2.1.1.45
   5-10-Methylenetetrahydrofolate + dUMP -> dTMP + Dihydrofolate  (cytosol)
   Genes: aer:AERYTH_07710

43. 5'-nucleotidase (dTMP), EC 3.1.3.35, 3.1.3.5
   H2O + dTMP -> Thymidine + Phosphate  (cytosol)
   Genes: bana:BARAN1_0251 or mcw:A8L33_02145 or brz:CFK38_04840 or brr:C1N80_05030 or msed:E3O41_12445 or rter:IDM49_10955 or brz:CFK38_04830 or grc:GI584_21575 or bll:BLJ_1449 or brz:CFK38_04845

44. ATP:thymidine 5'-phosphotransferase, EC 2.7.1.21
   Thymidine + ATP <-> dTMP + ADP + H+  (cytosol)
   Genes: aef:GEV26_07355

45. dCTP:cytidine 5'-phosphotransferase, EC 2.7.1.48
   dCTP + Cytidine <-> CMP + H+ + dCDP  (cytosol)
   Genes: aez:C3E78_14025

46. Cytidylate Kinase, EC 2.7.4.14, 2.7.4.25
   ATP + H+ + dCMP <-> ADP + dCDP  (cytosol)
   Genes: aer:AERYTH_12285

47. dGTP:cytidine 5'-phosphotransferase, EC 2.7.1.48
   dGTP + Cytidine <-> CMP + H+ + dGDP  (cytosol)
   Genes: aez:C3E78_14025

48. 5'-Nucleotidase (Dcmp), EC 3.1.3.-, 3.1.3.5
   dCMP + H2O -> Phosphate + Deoxycytidine  (cytosol)
   Genes: bana:BARAN1_0251 or mcw:A8L33_02145 or brz:CFK38_04840 or brr:C1N80_05030 or msed:E3O41_12445 or rter:IDM49_10955 or brz:CFK38_04830 or grc:GI584_21575 or bll:BLJ_1449 or brz:CFK38_04845

49. Cytidine-5'-Monophosphate Phosphohydrolase, EC 3.1.3.5, 3.1.3.91
   H2O + CMP -> Phosphate + Cytidine  (cytosol)
   Genes: bana:BARAN1_0251 or mcw:A8L33_02145 or brz:CFK38_04840 or brr:C1N80_05030 or msed:E3O41_12445 or rter:IDM49_10955 or brz:CFK38_04830 or grc:GI584_21575 or bll:BLJ_1449 or brz:CFK38_04845

50. UTP:cytidine 5'-phosphotransferase, EC 2.7.1.48
   UTP + Cytidine <-> UDP + CMP + H+  (cytosol)
   Genes: aez:C3E78_14025

51. ATP:cytidine 5'-phosphotransferase, EC 2.7.1.-, 2.7.1.213, 2.7.1.48
   ATP + Cytidine <-> ADP + CMP + H+  (cytosol)
   Genes: aez:C3E78_14025

52. GTP:cytidine 5'-phosphotransferase, EC 2.7.1.-, 2.7.1.48
   GTP + Cytidine <-> GDP + CMP + H+  (cytosol)
   Genes: aez:C3E78_14025

53. ATP:UDP phosphotransferase, EC 2.7.4.6
   ATP + UDP <-> UTP + ADP  (cytosol)
   Genes: aer:AERYTH_12030

54. CTP aminohydrolase, EC 3.5.4.13
   H2O + CTP + H+ <-> NH3 + UTP  (cytosol)
   Genes: aeb:C6I20_16575

55. CTP synthase, EC 6.3.4.2
   H2O + ATP + L-Glutamine + UTP -> ADP + Phosphate + L-Glutamate + CTP + 2 H+  (cytosol)
   Genes: aer:AERYTH_12330

56. ATP:CDP phosphotransferase, EC 2.7.4.6
   ATP + CDP <-> ADP + CTP  (cytosol)
   Genes: aer:AERYTH_12030

57. Utp:Ammonia Ligase (Adp-Forming), EC 6.3.4.2
   ATP + NH3 + UTP -> ADP + Phosphate + CTP + 2 H+  (cytosol)
   Genes: aer:AERYTH_12330

58. Atp:2'-Deoxy-5-Hydroxymethylcytidine-5'-Diphosphate Phosphotransferase, EC 2.7.4.6
   2'-Deoxy-5-hydroxymethylcytidine-5'-diphosphate + ATP <-> 2'-Deoxy-5-hydroxymethylcytidine-5'-triphosphate + ADP  (cytosol)
   Genes: aer:AERYTH_12030

59. Cytosine aminohydrolase, EC 3.5.4.1
   Cytosine + H2O + H+ -> NH3 + Uracil  (cytosol)
   Genes: sfa:Sfla_2548

60. 3-Hydroxypropionate:Nadp+ Oxidoreductase, EC 1.1.1.-, 1.1.1.298
   Hydracrylic acid + NADP <-> 3-Oxopropanoate + NADPH + H+  (cytosol)
   Genes: bdz:DOM22_06955 or jeu:BJP62_17605 or fbt:D770_07915

61. ODCase, EC 4.1.1.23
   Orotidylic acid + H+ -> CO2 + UMP  (cytosol)
   Genes: aeb:C6I20_09010

62. P1,P4-Bis(5'-Uridyl)-Tetraphosphate Uridylohydrolase, EC 3.6.1.17
   UppppU + H2O -> UTP + H+ + UMP  (cytosol)
   Genes: lre:Lreu_1639

63. 2',3'-Cyclic UMP 3'-nucleotidohydrolase, EC 3.1.4.16
   2',3'-Cyclic UMP + H2O <-> 3'-UMP + H+  (cytosol)
   Genes: grc:GI584_21575

64. 3'-nucleotidase (3'-UMP), EC 3.1.3.6
   H2O + 3'-UMP -> Phosphate + Uridine  (cytosol)
   Genes: grc:GI584_21575

65. 2',3'-Cyclic CMP 3'-nucleotidohydrolase, EC 3.1.4.16
   2',3'-Cyclic CMP + H2O <-> 3'-CMP + H+  (cytosol)
   Genes: grc:GI584_21575

66. 3'-nucleotidase (3'-cMP), EC 3.1.3.6
   H2O + 3'-CMP -> Phosphate + Cytidine  (cytosol)
   Genes: grc:GI584_21575

67. Cytidylate Kinase, EC 2.7.4.14, 2.7.4.25
   ATP + CMP + H+ <-> ADP + CDP  (cytosol)
   Genes: aer:AERYTH_12285

68. Ureidoacrylate Amidohydrolase, EC 3.5.1.110
   (2Z)-3-(carbamoylamino)prop-2-enoate + H2O -> (2Z)-3-aminoprop-2-enoate + H+ + Carbamate  (cytosol)
   Genes: msr:AU15_11425

Subsystem: Pyrimidine metabolism